akk_GCF_018847135.1 (Zhangjyfree/fast-mic-manuscript): methylerythritol phosphate pathway II
Organism: an organism or community that the file does not name
14 reactions and 5 genes.

reaction | equation | compartment | EC | gene rule | PMID
rxn03907_c0: CTP: 2-C-Methyl-D-erythritol 4-phosphate cytidylyltransferase | CTP + 2-C-methyl-D-erythritol4-phosphate <-> PPi + 4--cytidine5-diphospho-2-C-methyl-D-erythritol | cytosol | 2.7.7.60 | - | -
rxn03908_c0: ATP:4-(Cytidine 5'-diphospho)-2-C-methyl-D-erythritol 2-phosphotransferase | ATP + 4--cytidine5-diphospho-2-C-methyl-D-erythritol -> H+ + ADP + 2-phospho-4--cytidine5-diphospho-2-C-methyl-D-erythritol | cytosol | 2.7.1.148 | - | -
rxn03910_c0: 2-Phospho-4-(cytidine 5'-diphospho)-2-C-methyl-D-erythritol CMP-lyase (cyclizing) | 2-phospho-4--cytidine5-diphospho-2-C-methyl-D-erythritol -> CMP + 2-C-methyl-D-erythritol2-4-cyclodiphosphate | cytosol | 4.6.1.12 | NZ_CP072025_1_1386 | -
rxn06991_c0: (E)-4-hydroxy-3-methylbut-2-en-1-yl-diphosphate:protein-disulfide | 2-C-methyl-D-erythritol2-4-cyclodiphosphate + Protein dithiol -> H2O + 1-Hydroxy-2-methyl-2-butenyl 4-diphosphate + Protein disulfide | cytosol | 1.17.7.1 | NZ_CP072025_1_1470 | -
rxn04113_c0: isopentenyl-diphosphate:NAD(P)+ oxidoreductase | H+ + NADPH + 1-Hydroxy-2-methyl-2-butenyl 4-diphosphate -> H2O + NADP + Isopentenyldiphosphate | cytosol | 1.17.7.4 | NZ_CP072025_1_1826 | -
rxn00830_c0: Isopentenyl-diphosphate delta3-delta2-isomerase | Isopentenyldiphosphate <-> DMAPP | cytosol | 5.3.3.2 | - | -
rxn08352_c0: 1-hydroxy-2-methyl-2-(E)-butenyl 4-diphosphate reductase (dmpp) | H2O + NAD + DMAPP -> H+ + NADH + 1-Hydroxy-2-methyl-2-butenyl 4-diphosphate | cytosol | 1.17.7.4 | NZ_CP072025_1_1826 | -
rxn04996_c0: dimethyallyl diphosphate:NADP+ oxidoreductase | H+ + NADPH + 1-Hydroxy-2-methyl-2-butenyl 4-diphosphate -> H2O + NADP + DMAPP | cytosol | 1.17.7.4 | NZ_CP072025_1_1826 | -
rxn08756_c0: isopentenyl-diphosphate:NAD+ oxidoreductase | H+ + NADH + 1-Hydroxy-2-methyl-2-butenyl 4-diphosphate -> H2O + NAD + Isopentenyldiphosphate | cytosol | 1.17.7.4 | NZ_CP072025_1_1826 | -
rxn26477_c0: (E)-4-hydroxy-3-methylbut-2-enyl-diphosphate synthase | 2 H+ + 2-C-methyl-D-erythritol2-4-cyclodiphosphate + 2 Reducedferredoxin -> H2O + 1-Hydroxy-2-methyl-2-butenyl 4-diphosphate + 2 Oxidizedferredoxin | cytosol | 1.17.7.3 | NZ_CP072025_1_1470 | -
rxn03909_c0: 1-Deoxy-D-xylulose-5-phosphate pyruvate-lyase (carboxylating) | H+ + Pyruvate + Glyceraldehyde3-phosphate -> CO2 + 1-deoxy-D-xylulose5-phosphate | cytosol | 2.2.1.7 | NZ_CP072025_1_356 | -
rxn03958_c0: 1-Deoxy-D-xylulose-5-phosphate isomeroreductase | NADP + 2-C-methyl-D-erythritol4-phosphate <-> H+ + NADPH + 1-deoxy-D-xylulose5-phosphate | cytosol | 1.1.1.267 | NZ_CP072025_1_1995 | -
rxn11409_c0: dTDP-4-amino-4,6-dideoxy-D-glucose acetyltransferase | Acetyl-CoA + dTDP-4-amino-4,6-dideoxy-D-galactose -> H+ + CoA + dTDP-4-acetamido-4,6-dideoxy-D-galactose | cytosol | 4.6.1.12 | NZ_CP072025_1_1386 | -
rxn13773_c0: Isopentenyl phosphate isomerase | Isopentenyl phosphate <-> DMAP | cytosol | 5.3.3.2 | - | -

Genes: NZ_CP072025_1_356, NZ_CP072025_1_1386, NZ_CP072025_1_1995, NZ_CP072025_1_1826, NZ_CP072025_1_1470